Biosynthesis of amino acids - Arcobacter ellisii
KEGG pathway aell01230
Organism: Arcobacter ellisii (Prokaryotes > Bacteria > Campylobacterota > Arcobacter)
Derived from the reference map by orthology, which does not show that the pathway is active here.
Class: Pathway map

Valine/isoleucine biosynthesis, pyruvate => valine / 2-oxobutanoate => isoleucine (module M00019, complete in this genome):
1) Pyruvate => (S)-2-Acetolactate. (S)-2-Acetolactate + CO2 <=> 2 Pyruvate (R00226, EC 2.2.1.6). Catalysed by acetolactate synthase I/II/III large subunit: ilvI (AELL_1407), als (AELL_2787); acetolactate synthase I/III small subunit: ilvH (AELL_1408).
2) (S)-2-Acetolactate <=> 3-Hydroxy-3-methyl-2-oxobutanoic acid (R05071, EC 1.1.1.86). Catalysed by ketol-acid reductoisomerase: ilvC (AELL_0384).
3) 3-Hydroxy-3-methyl-2-oxobutanoic acid => (R)-2,3-Dihydroxy-3-methylbutanoate. (R)-2,3-Dihydroxy-3-methylbutanoate + NADP+ <=> 3-Hydroxy-3-methyl-2-oxobutanoic acid + NADPH + H+ (R04440, EC 1.1.1.86). Catalysed by ketol-acid reductoisomerase: ilvC.
* Alternative to steps 2-3: (S)-2-Acetolactate => (R)-2,3-Dihydroxy-3-methylbutanoate. (R)-2,3-Dihydroxy-3-methylbutanoate + NADP+ <=> (S)-2-Acetolactate + NADPH + H+ (R04439, EC 1.1.1.86). Catalysed by ketol-acid reductoisomerase: ilvC.
4) (R)-2,3-Dihydroxy-3-methylbutanoate => 3-Methyl-2-oxobutanoic acid. (R)-2,3-Dihydroxy-3-methylbutanoate <=> 3-Methyl-2-oxobutanoic acid + H2O (R04441, EC 4.2.1.9). Catalysed by dihydroxy-acid dehydratase: ilvD (AELL_2624).
5) 3-Methyl-2-oxobutanoic acid <=> L-Valine. L-Valine + 2-Oxoglutarate <=> 3-Methyl-2-oxobutanoic acid + L-Glutamate (R01214, EC 2.6.1.42). Catalysed by branched-chain amino acid aminotransferase: ilvE (AELL_0179).
6) New starting compound: 2-Oxobutanoate => (S)-2-Aceto-2-hydroxybutanoate. Pyruvate + 2-Oxobutanoate <=> (S)-2-Aceto-2-hydroxybutanoate + CO2 (R08648, EC 2.2.1.6). Catalysed by acetolactate synthase I/II/III large subunit: ilvI, als; acetolactate synthase I/III small subunit: ilvH.
7) (S)-2-Aceto-2-hydroxybutanoate <=> (R)-3-Hydroxy-3-methyl-2-oxopentanoate (R05069, EC 1.1.1.86). Catalysed by ketol-acid reductoisomerase: ilvC.
8) (R)-3-Hydroxy-3-methyl-2-oxopentanoate => (R)-2,3-Dihydroxy-3-methylpentanoate. (R)-2,3-Dihydroxy-3-methylpentanoate + NADP+ <=> (R)-3-Hydroxy-3-methyl-2-oxopentanoate + NADPH + H+ (R05068, EC 1.1.1.86). Catalysed by ketol-acid reductoisomerase: ilvC.
9) (R)-2,3-Dihydroxy-3-methylpentanoate => (S)-3-Methyl-2-oxopentanoic acid. (R)-2,3-Dihydroxy-3-methylpentanoate <=> (S)-3-Methyl-2-oxopentanoic acid + H2O (R05070, EC 4.2.1.9). Catalysed by dihydroxy-acid dehydratase: ilvD.
10) (S)-3-Methyl-2-oxopentanoic acid <=> L-Isoleucine. L-Isoleucine + 2-Oxoglutarate <=> (S)-3-Methyl-2-oxopentanoic acid + L-Glutamate (R02199, EC 2.6.1.42). Catalysed by branched-chain amino acid aminotransferase: ilvE.

Lysine biosynthesis, succinyl-DAP pathway, aspartate => lysine (module M00016, complete in this genome):
1) L-Aspartate => 4-Phospho-L-aspartate. ATP + L-Aspartate <=> ADP + 4-Phospho-L-aspartate (R00480, EC 2.7.2.4). Catalysed by aspartate kinase: lysC (AELL_1474).
2) 4-Phospho-L-aspartate => L-Aspartate 4-semialdehyde. L-Aspartate 4-semialdehyde + Orthophosphate + NADP+ <=> 4-Phospho-L-aspartate + NADPH + H+ (R02291, EC 1.2.1.11). Catalysed by aspartate-semialdehyde dehydrogenase: asd (AELL_2189).
3) L-Aspartate 4-semialdehyde => (2S,4S)-4-Hydroxy-2,3,4,5-tetrahydrodipicolinate. L-Aspartate 4-semialdehyde + Pyruvate <=> (2S,4S)-4-Hydroxy-2,3,4,5-tetrahydrodipicolinate + H2O (R10147, EC 4.3.3.7). Catalysed by 4-hydroxy-tetrahydrodipicolinate synthase: dapA (AELL_1016).
4) (2S,4S)-4-Hydroxy-2,3,4,5-tetrahydrodipicolinate => 2,3,4,5-Tetrahydrodipicolinate. 2,3,4,5-Tetrahydrodipicolinate + NAD+ + H2O <=> (2S,4S)-4-Hydroxy-2,3,4,5-tetrahydrodipicolinate + NADH + H+ (R04198, EC 1.17.1.8). Catalysed by 4-hydroxy-tetrahydrodipicolinate reductase: dapB (AELL_2578). Alternatively: 2,3,4,5-Tetrahydrodipicolinate + NADP+ + H2O <=> (2S,4S)-4-Hydroxy-2,3,4,5-tetrahydrodipicolinate + NADPH + H+ (R04199, EC 1.17.1.8). Catalysed by 4-hydroxy-tetrahydrodipicolinate reductase: dapB.
5) 2,3,4,5-Tetrahydrodipicolinate => N-Succinyl-2-L-amino-6-oxoheptanedioate. Succinyl-CoA + 2,3,4,5-Tetrahydrodipicolinate + H2O <=> CoA + N-Succinyl-2-L-amino-6-oxoheptanedioate (R04365, EC 2.3.1.117). Catalysed by 2,3,4,5-tetrahydropyridine-2,6-dicarboxylate N-succinyltransferase: dapD (AELL_1753).
6) N-Succinyl-2-L-amino-6-oxoheptanedioate => N-Succinyl-LL-2,6-diaminoheptanedioate. N-Succinyl-LL-2,6-diaminoheptanedioate + 2-Oxoglutarate <=> N-Succinyl-2-L-amino-6-oxoheptanedioate + L-Glutamate (R04475, EC 2.6.1.17). Catalysed by acetylornithine/N-succinyldiaminopimelate aminotransferase: argD (AELL_0408), argDII (AELL_1850).
7) N-Succinyl-LL-2,6-diaminoheptanedioate => LL-2,6-Diaminoheptanedioate. N-Succinyl-LL-2,6-diaminoheptanedioate + H2O <=> Succinate + LL-2,6-Diaminoheptanedioate (R02734, EC 3.5.1.18). Catalysed by succinyl-diaminopimelate desuccinylase: dapE (AELL_1670).
8) LL-2,6-Diaminoheptanedioate <=> meso-2,6-Diaminoheptanedioate (R02735, EC 5.1.1.7). Catalysed by diaminopimelate epimerase: dapF (AELL_0153).
9) meso-2,6-Diaminoheptanedioate => L-Lysine. meso-2,6-Diaminoheptanedioate <=> L-Lysine + CO2 (R00451, EC 4.1.1.20). Catalysed by diaminopimelate decarboxylase: lysA (AELL_2595).

Methionine biosynthesis, aspartate => homoserine => methionine (module M00017, complete in this genome):
1) L-Aspartate => 4-Phospho-L-aspartate. Reaction R00480 (lysC), as in step 1 of module M00016.
2) 4-Phospho-L-aspartate => L-Aspartate 4-semialdehyde. Reaction R02291 (asd), as in step 2 of module M00016.
3) L-Aspartate 4-semialdehyde => L-Homoserine. L-Homoserine + NAD+ <=> L-Aspartate 4-semialdehyde + NADH + H+ (R01773, EC 1.1.1.3). Catalysed by homoserine dehydrogenase: hom (AELL_0125). Alternatively: L-Homoserine + NADP+ <=> L-Aspartate 4-semialdehyde + NADPH + H+ (R01775, EC 1.1.1.3). Catalysed by homoserine dehydrogenase: hom.
4) L-Homoserine => O-Succinyl-L-homoserine. Succinyl-CoA + L-Homoserine <=> CoA + O-Succinyl-L-homoserine (R01777, EC 2.3.1.46). Catalysed by homoserine O-acetyltransferase/O-succinyltransferase: metX (AELL_1155).
5) O-Succinyl-L-homoserine => L-Cystathionine. O-Succinyl-L-homoserine + L-Cysteine <=> L-Cystathionine + Succinate (R03260, EC 2.5.1.48). Catalysed by cystathionine gamma-synthase: AELL_2112.
6) From the product of step 3: L-Homoserine => O-Phospho-L-homoserine. ATP + L-Homoserine <=> ADP + O-Phospho-L-homoserine (R01771, EC 2.7.1.39). Catalysed by homoserine kinase: thrB (AELL_2551).
7) O-Phospho-L-homoserine => L-Cystathionine. Reaction R13363. No gene is listed for this step.
8) L-Cystathionine => L-Homocysteine. L-Cystathionine + H2O <=> L-Homocysteine + Ammonia + Pyruvate (R01286, EC 4.4.1.13). Catalysed by cysteine-S-conjugate beta-lyase: metC (AELL_2111); cysteine-S-conjugate beta-lyase: AELL_0466.
9) L-Homocysteine => L-Methionine. 5-Methyltetrahydrofolate + L-Homocysteine <=> Tetrahydrofolate + L-Methionine (R00946, EC 2.1.1.13). Catalysed by 5-methyltetrahydrofolate--homocysteine methyltransferase: metH (AELL_0183). Alternatively: 5-Methyltetrahydropteroyltri-L-glutamate + L-Homocysteine <=> Tetrahydropteroyltri-L-glutamate + L-Methionine (R04405, EC 2.1.1.14). Catalysed by 5-methyltetrahydropteroyltriglutamate--homocysteine methyltransferase: metE (AELL_2517).

Histidine biosynthesis, PRPP => histidine (module M00026, complete in this genome):
1) 5-Phospho-alpha-D-ribose 1-diphosphate => 1-(5-Phospho-D-ribosyl)-ATP. 1-(5-Phospho-D-ribosyl)-ATP + Diphosphate <=> ATP + 5-Phospho-alpha-D-ribose 1-diphosphate (R01071, EC 2.4.2.17). Catalysed by ATP phosphoribosyltransferase: hisG(S) (AELL_0472).
2) 1-(5-Phospho-D-ribosyl)-ATP => Phosphoribosyl-AMP. 1-(5-Phospho-D-ribosyl)-ATP + H2O <=> Phosphoribosyl-AMP + Diphosphate (R04035, EC 3.6.1.31). Catalysed by phosphoribosyl-AMP cyclohydrolase / phosphoribosyl-ATP pyrophosphohydrolase: hisIE (AELL_0176).
3) Phosphoribosyl-AMP => 5-(5-Phospho-D-ribosylaminoformimino)-1-(5-phosphoribosyl)-imidazole-4-carboxamide. Phosphoribosyl-AMP + H2O <=> 5-(5-Phospho-D-ribosylaminoformimino)-1-(5-phosphoribosyl)-imidazole-4-carboxamide (R04037, EC 3.5.4.19). Catalysed by phosphoribosyl-AMP cyclohydrolase / phosphoribosyl-ATP pyrophosphohydrolase: hisIE.
4) 5-(5-Phospho-D-ribosylaminoformimino)-1-(5-phosphoribosyl)-imidazole-4-carboxamide <=> N-(5'-Phospho-D-1'-ribulosylformimino)-5-amino-1-(5''-phospho-D-ribosyl)-4-imidazolecarboxamide (R04640, EC 5.3.1.16). Catalysed by phosphoribosylformimino-5-aminoimidazole carboxamide ribotide isomerase: hisA (AELL_0627).
5) N-(5'-Phospho-D-1'-ribulosylformimino)-5-amino-1-(5''-phospho-D-ribosyl)-4-imidazolecarboxamide => D-erythro-1-(Imidazol-4-yl)glycerol 3-phosphate. N-(5'-Phospho-D-1'-ribulosylformimino)-5-amino-1-(5''-phospho-D-ribosyl)-4-imidazolecarboxamide + L-Glutamine <=> D-erythro-1-(Imidazol-4-yl)glycerol 3-phosphate + 1-(5'-Phosphoribosyl)-5-amino-4-imidazolecarboxamide + L-Glutamate (R04558, EC 4.3.2.10). Catalysed by imidazole glycerol-phosphate synthase subunit HisF: hisF (AELL_0110); imidazole glycerol-phosphate synthase subunit HisH: hisH (AELL_0629).
6) D-erythro-1-(Imidazol-4-yl)glycerol 3-phosphate => 3-(Imidazol-4-yl)-2-oxopropyl phosphate. D-erythro-1-(Imidazol-4-yl)glycerol 3-phosphate <=> 3-(Imidazol-4-yl)-2-oxopropyl phosphate + H2O (R03457, EC 4.2.1.19). Catalysed by imidazoleglycerol-phosphate dehydratase: hisB (AELL_1121).
7) 3-(Imidazol-4-yl)-2-oxopropyl phosphate => L-Histidinol phosphate. L-Histidinol phosphate + 2-Oxoglutarate <=> 3-(Imidazol-4-yl)-2-oxopropyl phosphate + L-Glutamate (R03243, EC 2.6.1.9). Catalysed by histidinol-phosphate aminotransferase: hisC (AELL_2593).
8) L-Histidinol phosphate => L-Histidinol. L-Histidinol phosphate + H2O <=> L-Histidinol + Orthophosphate (R03013, EC 3.1.3.15). Catalysed by histidinol-phosphatase (PHP family): hisJ (AELL_2478).
9) L-Histidinol => L-Histidinal. L-Histidinol + NAD+ <=> L-Histidinal + NADH + H+ (R03012, EC 1.1.1.23). Catalysed by histidinol dehydrogenase: hisD (AELL_0522).
10) L-Histidinal => L-Histidine. L-Histidinal + H2O + NAD+ <=> L-Histidine + NADH + H+ (R01163, EC 1.1.1.23). Catalysed by histidinol dehydrogenase: hisD.

Shikimate pathway, phosphoenolpyruvate + erythrose-4P => chorismate (module M00022, complete in this genome):
1) Phosphoenolpyruvate + D-Erythrose 4-phosphate => 2-Dehydro-3-deoxy-D-arabino-heptonate 7-phosphate. Phosphoenolpyruvate + D-Erythrose 4-phosphate + H2O <=> 2-Dehydro-3-deoxy-D-arabino-heptonate 7-phosphate + Orthophosphate (R01826, EC 2.5.1.54). Catalysed by 3-deoxy-7-phosphoheptulonate synthase: aroG (AELL_0372).
2) 2-Dehydro-3-deoxy-D-arabino-heptonate 7-phosphate => 3-Dehydroquinate. 2-Dehydro-3-deoxy-D-arabino-heptonate 7-phosphate <=> 3-Dehydroquinate + Orthophosphate (R03083, EC 4.2.3.4). Catalysed by 3-dehydroquinate synthase: aroB (AELL_1683).
3) 3-Dehydroquinate => 3-Dehydroshikimate. 3-Dehydroquinate <=> 3-Dehydroshikimate + H2O (R03084, EC 4.2.1.10). Catalysed by 3-dehydroquinate dehydratase II: aroD (AELL_0641).
4) 3-Dehydroshikimate => Shikimate. Shikimate + NADP+ <=> 3-Dehydroshikimate + NADPH + H+ (R02413, EC 1.1.1.25). Catalysed by shikimate dehydrogenase: aroE (AELL_1331).
5) Shikimate => Shikimate 3-phosphate. ATP + Shikimate <=> ADP + Shikimate 3-phosphate (R02412, EC 2.7.1.71). Catalysed by shikimate kinase: aroK (AELL_0521).
6) Shikimate 3-phosphate => 5-O-(1-Carboxyvinyl)-3-phosphoshikimate. Phosphoenolpyruvate + Shikimate 3-phosphate <=> Orthophosphate + 5-O-(1-Carboxyvinyl)-3-phosphoshikimate (R03460, EC 2.5.1.19). Catalysed by 3-phosphoshikimate 1-carboxyvinyltransferase: aroA (AELL_2541).
7) 5-O-(1-Carboxyvinyl)-3-phosphoshikimate => Chorismate. 5-O-(1-Carboxyvinyl)-3-phosphoshikimate <=> Chorismate + Orthophosphate (R01714, EC 4.2.3.5). Catalysed by chorismate synthase: aroC (AELL_1999).

Tryptophan biosynthesis, chorismate => tryptophan (module M00023, complete in this genome):
1) Chorismate => Anthranilate. Chorismate + Ammonia <=> Anthranilate + Pyruvate + H2O (R00985, EC 4.1.3.27). Catalysed by anthranilate synthase component I: trpE (AELL_0832); anthranilate synthase component II: trpG (AELL_2494). Alternatively: Chorismate + L-Glutamine <=> Anthranilate + Pyruvate + L-Glutamate (R00986, EC 4.1.3.27). Catalysed by anthranilate synthase component I: trpE; anthranilate synthase component II: trpG.
2) Anthranilate => N-(5-Phospho-D-ribosyl)anthranilate. N-(5-Phospho-D-ribosyl)anthranilate + Diphosphate <=> Anthranilate + 5-Phospho-alpha-D-ribose 1-diphosphate (R01073, EC 2.4.2.18). Catalysed by anthranilate phosphoribosyltransferase: AELL_0497, trpD (AELL_1567).
3) N-(5-Phospho-D-ribosyl)anthranilate <=> 1-(2-Carboxyphenylamino)-1-deoxy-D-ribulose 5-phosphate (R03509, EC 5.3.1.24). Catalysed by phosphoribosylanthranilate isomerase: trpF (AELL_0997).
4) 1-(2-Carboxyphenylamino)-1-deoxy-D-ribulose 5-phosphate => Indoleglycerol phosphate. 1-(2-Carboxyphenylamino)-1-deoxy-D-ribulose 5-phosphate <=> Indoleglycerol phosphate + CO2 + H2O (R03508, EC 4.1.1.48). Catalysed by indole-3-glycerol phosphate synthase: trpC (AELL_1007).
5) Indoleglycerol phosphate => L-Tryptophan. L-Serine + Indoleglycerol phosphate <=> L-Tryptophan + D-Glyceraldehyde 3-phosphate + H2O (R02722, EC 4.2.1.20). Catalysed by tryptophan synthase alpha chain: trpA (AELL_2169); tryptophan synthase beta chain: trpB1 (AELL_0844), trpB2 (AELL_1582).

Glycolysis, core module involving three-carbon compounds (module M00002, complete in this genome):
1) Glycerone phosphate <=> D-Glyceraldehyde 3-phosphate. D-Glyceraldehyde 3-phosphate <=> Glycerone phosphate (R01015, EC 5.3.1.1). Catalysed by triosephosphate isomerase (TIM): tpiA (AELL_2597).
2) D-Glyceraldehyde 3-phosphate <=> 3-Phospho-D-glyceroyl phosphate. D-Glyceraldehyde 3-phosphate + Orthophosphate + NAD+ <=> 3-Phospho-D-glyceroyl phosphate + NADH + H+ (R01061, EC 1.2.1.12). Catalysed by glyceraldehyde 3-phosphate dehydrogenase (phosphorylating): AELL_0157, gapA (AELL_2599).
3) 3-Phospho-D-glyceroyl phosphate <=> 3-Phospho-D-glycerate. ATP + 3-Phospho-D-glycerate <=> ADP + 3-Phospho-D-glyceroyl phosphate (R01512, EC 2.7.2.3). Catalysed by phosphoglycerate kinase: pgk (AELL_2598).
4) 3-Phospho-D-glycerate <=> 2-Phospho-D-glycerate. 2-Phospho-D-glycerate <=> 3-Phospho-D-glycerate (R01518, EC 5.4.2.12). Catalysed by 2,3-bisphosphoglycerate-independent phosphoglycerate mutase: pgm (AELL_2474).
5) 2-Phospho-D-glycerate <=> Phosphoenolpyruvate. 2-Phospho-D-glycerate <=> Phosphoenolpyruvate + H2O (R00658, EC 4.2.1.11). Catalysed by enolase 1/2/3: eno (AELL_2689).
6) Phosphoenolpyruvate => Pyruvate. ATP + Pyruvate <=> ADP + Phosphoenolpyruvate (R00200, EC 2.7.1.40). Catalysed by pyruvate kinase: pykF (AELL_0406).

Ornithine biosynthesis, glutamate => ornithine (module M00028, complete in this genome):
1) L-Glutamate => N-Acetyl-L-glutamate. Acetyl-CoA + L-Glutamate <=> CoA + N-Acetyl-L-glutamate (R00259, EC 2.3.1.1). Catalysed by amino-acid N-acetyltransferase: AELL_1126; glutamate N-acetyltransferase / amino-acid N-acetyltransferase: argJ (AELL_2192).
2) N-Acetyl-L-glutamate => N-Acetyl-L-glutamate 5-phosphate. ATP + N-Acetyl-L-glutamate <=> ADP + N-Acetyl-L-glutamate 5-phosphate (R02649, EC 2.7.2.8). Catalysed by acetylglutamate kinase: argB (AELL_2522).
3) N-Acetyl-L-glutamate 5-phosphate => N-Acetyl-L-glutamate 5-semialdehyde. N-Acetyl-L-glutamate 5-semialdehyde + Orthophosphate + NADP+ <=> N-Acetyl-L-glutamate 5-phosphate + NADPH + H+ (R03443, EC 1.2.1.38). Catalysed by N-acetyl-gamma-glutamyl-phosphate reductase: argCII (AELL_1127).
4) N-Acetyl-L-glutamate 5-semialdehyde => N-Acetylornithine. N-Acetylornithine + 2-Oxoglutarate <=> N-Acetyl-L-glutamate 5-semialdehyde + L-Glutamate (R02283, EC 2.6.1.11). Catalysed by acetylornithine/N-succinyldiaminopimelate aminotransferase: argD, argDII.
5) N-Acetylornithine => L-Ornithine. N-Acetylornithine + L-Glutamate <=> L-Ornithine + N-Acetyl-L-glutamate (R02282, EC 2.3.1.35). Catalysed by glutamate N-acetyltransferase / amino-acid N-acetyltransferase: argJ.

Pentose phosphate pathway, non-oxidative phase, fructose-6P => ribose-5P (module M00007, complete in this genome):
1) D-Fructose 6-phosphate + D-Glyceraldehyde 3-phosphate <=> D-Erythrose 4-phosphate + D-Xylulose 5-phosphate (R01067, EC 2.2.1.1). Catalysed by transketolase: tkt (AELL_0318).
2) D-Erythrose 4-phosphate + D-Fructose 6-phosphate <=> Sedoheptulose 7-phosphate + D-Glyceraldehyde 3-phosphate. Sedoheptulose 7-phosphate + D-Glyceraldehyde 3-phosphate <=> D-Erythrose 4-phosphate + D-Fructose 6-phosphate (R08575, EC 2.2.1.2). Catalysed by transaldolase: tal (AELL_0371).
3) Sedoheptulose 7-phosphate + D-Glyceraldehyde 3-phosphate <=> D-Ribose 5-phosphate + D-Xylulose 5-phosphate (R01641, EC 2.2.1.1). Catalysed by transketolase: tkt.
4) D-Xylulose 5-phosphate <=> D-Ribulose 5-phosphate. D-Ribulose 5-phosphate <=> D-Xylulose 5-phosphate (R01529, EC 5.1.3.1). Catalysed by ribulose-phosphate 3-epimerase: rpe (AELL_0996).
5) D-Ribulose 5-phosphate <=> D-Ribose 5-phosphate. D-Ribose 5-phosphate <=> D-Ribulose 5-phosphate (R01056, EC 5.3.1.6). Catalysed by ribose 5-phosphate isomerase B: rpiB (AELL_0816).

Citrate cycle, first carbon oxidation, oxaloacetate => 2-oxoglutarate (module M00010, complete in this genome):
1) Oxaloacetate + Acetyl-CoA => Citrate. Citrate + CoA <=> Acetyl-CoA + H2O + Oxaloacetate (R00351, EC 2.3.3.1, 2.3.3.5). Catalysed by citrate synthase: gltA (AELL_0460); 2-methylcitrate synthase: prpC (AELL_0435).
2) Citrate => Isocitrate. Citrate <=> cis-Aconitate + H2O (R01325, EC 4.2.1.3). Catalysed by aconitate hydratase: acnA (AELL_1103); aconitate hydratase 2 / 2-methylisocitrate dehydratase: acnB (AELL_1815). Then: Isocitrate <=> cis-Aconitate + H2O (R01900, EC 4.2.1.3). Catalysed by aconitate hydratase: acnA; aconitate hydratase 2 / 2-methylisocitrate dehydratase: acnB. Alternatively: Citrate <=> Isocitrate (R01324, EC 4.2.1.3). Catalysed by aconitate hydratase: acnA; aconitate hydratase 2 / 2-methylisocitrate dehydratase: acnB.
3) Isocitrate => 2-Oxoglutarate. Isocitrate + NADP+ <=> Oxalosuccinate + NADPH + H+ (R01899, EC 1.1.1.42). Catalysed by isocitrate dehydrogenase: icd (AELL_1277). Then: Oxalosuccinate <=> 2-Oxoglutarate + CO2 (R00268, EC 1.1.1.42). Catalysed by isocitrate dehydrogenase: icd. Alternatively: Isocitrate + NADP+ <=> 2-Oxoglutarate + CO2 + NADPH + H+ (R00267, EC 1.1.1.42). Catalysed by isocitrate dehydrogenase: icd.

Proline biosynthesis, glutamate => proline (module M00015, complete in this genome):
1) L-Glutamate => L-Glutamyl 5-phosphate. ATP + L-Glutamate <=> ADP + L-Glutamyl 5-phosphate (R00239, EC 2.7.2.11). Catalysed by glutamate 5-kinase: proB (AELL_1991).
2) L-Glutamyl 5-phosphate => L-Glutamate 5-semialdehyde. L-Glutamate 5-semialdehyde + Orthophosphate + NADP+ <=> L-Glutamyl 5-phosphate + NADPH + H+ (R03313, EC 1.2.1.41). Catalysed by glutamate-5-semialdehyde dehydrogenase: proA (AELL_2149).
3) L-Glutamate 5-semialdehyde => (S)-1-Pyrroline-5-carboxylate. L-Glutamate 5-semialdehyde <=> (S)-1-Pyrroline-5-carboxylate + H2O (R03314). Non-enzymatic.
4) (S)-1-Pyrroline-5-carboxylate => L-Proline. L-Proline + NADP+ <=> (S)-1-Pyrroline-5-carboxylate + NADPH + H+ (R01251, EC 1.5.1.2). Catalysed by pyrroline-5-carboxylate reductase: proC (AELL_0744).

Arginine biosynthesis, ornithine => arginine (module M00844, complete in this genome):
1) Carbamoyl phosphate + L-Ornithine => L-Citrulline. Carbamoyl phosphate + L-Ornithine <=> Orthophosphate + L-Citrulline (R01398, EC 2.1.3.3). Catalysed by ornithine carbamoyltransferase: argF (AELL_1535).
2) L-Citrulline + L-Aspartate => N-(L-Arginino)succinate. ATP + L-Citrulline + L-Aspartate <=> AMP + Diphosphate + N-(L-Arginino)succinate (R01954, EC 6.3.4.5). Catalysed by argininosuccinate synthase: argG (AELL_1571).
3) N-(L-Arginino)succinate => L-Arginine + Fumarate. N-(L-Arginino)succinate <=> Fumarate + L-Arginine (R01086, EC 4.3.2.1). Catalysed by argininosuccinate lyase: argH (AELL_0804).

Cysteine biosynthesis, serine => cysteine (module M00021, complete in this genome):
1) L-Serine => O-Acetyl-L-serine. L-Serine + Acetyl-CoA <=> O-Acetyl-L-serine + CoA (R00586, EC 2.3.1.30). Catalysed by serine O-acetyltransferase: cysE (AELL_1107).
2) O-Acetyl-L-serine + Hydrogen sulfide => L-Cysteine. O-Acetyl-L-serine + Hydrogen sulfide <=> L-Cysteine + Acetate (R00897, EC 2.5.1.47). Catalysed by cysteine synthase: cysK (AELL_2811).

Tyrosine biosynthesis, chorismate => HPP => tyrosine (module M00025, partly present):
1) Chorismate <=> Prephenate (R01715, EC 5.4.99.5). Catalysed by chorismate mutase / prephenate dehydratase: AELL_2417, pheA (AELL_2594).
2) Prephenate => 3-(4-Hydroxyphenyl)pyruvate. Prephenate + NAD+ <=> 3-(4-Hydroxyphenyl)pyruvate + CO2 + NADH + H+ (R01728, EC 1.3.1.12). Catalysed by prephenate dehydrogenase: tyrA (AELL_1478).
3) 3-(4-Hydroxyphenyl)pyruvate => L-Tyrosine. L-Tyrosine + 2-Oxoglutarate <=> 3-(4-Hydroxyphenyl)pyruvate + L-Glutamate (R00734, EC 2.6.1.1, 2.6.1.9). Catalysed by aspartate aminotransferase: aspB (AELL_1056); histidinol-phosphate aminotransferase: hisC.

Isoleucine biosynthesis, pyruvate => 2-oxobutanoate (module M00535, partly present):
1) Pyruvate => (R)-2-Methylmalate. Reaction R07399. No gene is listed for this step.
2) (R)-2-Methylmalate => 2-Methylmaleate. (R)-2-Methylmalate <=> 2-Methylmaleate + H2O (R03896, EC 4.2.1.35). Catalysed by 3-isopropylmalate/(R)-2-methylmalate dehydratase large subunit: leuC (AELL_0229); 3-isopropylmalate/(R)-2-methylmalate dehydratase small subunit: leuD (AELL_1733).
3) 2-Methylmaleate => D-erythro-3-Methylmalate. 2-Methylmaleate + H2O <=> D-erythro-3-Methylmalate (R03898, EC 4.2.1.35). Catalysed by 3-isopropylmalate/(R)-2-methylmalate dehydratase large subunit: leuC; 3-isopropylmalate/(R)-2-methylmalate dehydratase small subunit: leuD.
4) D-erythro-3-Methylmalate => 2-Oxobutanoate. 2-Oxobutanoate + CO2 + NADH + H+ <=> D-erythro-3-Methylmalate + NAD+ (R00994, EC 1.1.1.85). Catalysed by 3-isopropylmalate dehydrogenase: leuB (AELL_1732).

Serine biosynthesis, glycerate-3P => serine (module M00020, partly present):
1) 3-Phospho-D-glycerate <=> 3-Phosphonooxypyruvate. 3-Phospho-D-glycerate + NAD+ <=> 3-Phosphonooxypyruvate + NADH + H+ (R01513, EC 1.1.1.95). Catalysed by D-3-phosphoglycerate dehydrogenase / 2-oxoglutarate reductase: serA (AELL_2544).
2) 3-Phosphonooxypyruvate <=> O-Phospho-L-serine. Reaction R04173. No gene is listed for this step.
3) O-Phospho-L-serine => L-Serine. O-Phospho-L-serine + H2O <=> L-Serine + Orthophosphate (R00582, EC 3.1.3.3). Catalysed by phosphoserine phosphatase: serB (AELL_0370).

Further reactions:
* L-Threonine => 2-Oxobutanoate. L-Threonine <=> 2-Oxobutanoate + Ammonia (R00996, EC 4.3.1.19). Catalysed by threonine dehydratase: ilvA (AELL_2518).
* L-Methionine => S-Adenosyl-L-methionine. Orthophosphate + Diphosphate + S-Adenosyl-L-methionine <=> ATP + L-Methionine + H2O (R00177, EC 2.5.1.6). Catalysed by S-adenosylmethionine synthetase: metK (AELL_0602).
* S-Ribosyl-L-homocysteine => L-Homocysteine. S-Ribosyl-L-homocysteine <=> (S)-4,5-Dihydroxypentane-2,3-dione + L-Homocysteine (R01291, EC 4.4.1.21). Catalysed by S-ribosylhomocysteine lyase: luxS (AELL_0193).
* O-Phospho-L-homoserine => L-Threonine. O-Phospho-L-homoserine + H2O <=> L-Threonine + Orthophosphate (R01466, EC 4.2.3.1). Catalysed by threonine synthase: thrC (AELL_2523).
* D-Fructose 1,6-bisphosphate <=> D-Glyceraldehyde 3-phosphate. D-Fructose 1,6-bisphosphate <=> Glycerone phosphate + D-Glyceraldehyde 3-phosphate (R01068, EC 4.1.2.13). Catalysed by fructose-bisphosphate aldolase, class II: fbaA (AELL_0510).
* Prephenate => Phenylpyruvate. Prephenate <=> Phenylpyruvate + H2O + CO2 (R01373, EC 4.2.1.51). Catalysed by chorismate mutase / prephenate dehydratase: AELL_2417, pheA.
* Phenylpyruvate => L-Phenylalanine. L-Phenylalanine + 2-Oxoglutarate <=> Phenylpyruvate + L-Glutamate (R00694, EC 2.6.1.1, 2.6.1.9). Catalysed by aspartate aminotransferase: aspB; histidinol-phosphate aminotransferase: hisC.
* L-Arogenate => L-Phenylalanine. L-Arogenate <=> L-Phenylalanine + H2O + CO2 (R00691, EC 4.2.1.51). Catalysed by chorismate mutase / prephenate dehydratase: AELL_2417, pheA.
* D-Ribose 5-phosphate => 5-Phospho-alpha-D-ribose 1-diphosphate. ATP + D-Ribose 5-phosphate <=> AMP + 5-Phospho-alpha-D-ribose 1-diphosphate (R01049, EC 2.7.6.1). Catalysed by ribose-phosphate pyrophosphokinase: prs (AELL_0634).
* L-Aspartate 4-semialdehyde => L-2,4-Diaminobutanoate. L-Glutamate + L-Aspartate 4-semialdehyde <=> 2-Oxoglutarate + L-2,4-Diaminobutanoate (R06977, EC 2.6.1.76). Catalysed by diaminobutyrate-2-oxoglutarate transaminase: ectB (AELL_2034).
* Pyruvate => Oxaloacetate. ATP + Pyruvate + HCO3- <=> ADP + Orthophosphate + Oxaloacetate (R00344, EC 6.4.1.1). Catalysed by pyruvate carboxylase subunit A: pycA (AELL_0755); pyruvate carboxylase subunit B: oadA1 (AELL_0303), oadA2 (AELL_1494).
* 3-Methyl-2-oxobutanoic acid => alpha-Isopropylmalate. alpha-Isopropylmalate + CoA <=> Acetyl-CoA + 3-Methyl-2-oxobutanoic acid + H2O (R01213, EC 2.3.3.13). Catalysed by 2-isopropylmalate synthase: leuA (AELL_0612).
* alpha-Isopropylmalate => (2R,3S)-3-Isopropylmalate. (2R,3S)-3-Isopropylmalate <=> alpha-Isopropylmalate (R10170, EC 4.2.1.33). Catalysed by 3-isopropylmalate/(R)-2-methylmalate dehydratase large subunit: leuC; 3-isopropylmalate/(R)-2-methylmalate dehydratase small subunit: leuD.
* (2R,3S)-3-Isopropylmalate => 4-Methyl-2-oxopentanoate. (2R,3S)-3-Isopropylmalate + NAD+ <=> 4-Methyl-2-oxopentanoate + CO2 + NADH + H+ (R10052, EC 1.1.1.85). Catalysed by 3-isopropylmalate dehydrogenase: leuB.
* L-Aspartate <=> Oxaloacetate. L-Aspartate + 2-Oxoglutarate <=> Oxaloacetate + L-Glutamate (R00355, EC 2.6.1.1). Catalysed by aspartate aminotransferase: aspB.
* L-Aspartate => L-Asparagine. ATP + L-Aspartate + L-Glutamine + H2O <=> AMP + Diphosphate + L-Asparagine + L-Glutamate (R00578, EC 6.3.5.4). Catalysed by asparagine synthase (glutamine-hydrolysing): asnBII (AELL_0096).
* L-Glutamate => L-Glutamine. ATP + L-Glutamate + Ammonia <=> ADP + Orthophosphate + L-Glutamine (R00253, EC 6.3.1.2). Catalysed by glutamine synthetase: glnA (AELL_2477).
* L-Glutamine => L-Glutamate. 2 L-Glutamate + NADP+ <=> L-Glutamine + 2-Oxoglutarate + NADPH + H+ (R00114, EC 1.4.1.13). Catalysed by glutamate synthase (NADPH) large chain: gltB (AELL_2212); glutamate synthase (NADPH) small chain: AELL_0071, gltD (AELL_2211).
* Glycine <=> L-Serine. 5,10-Methylenetetrahydrofolate + Glycine + H2O <=> Tetrahydrofolate + L-Serine (R00945, EC 2.1.2.1). Catalysed by glycine hydroxymethyltransferase: glyA1 (AELL_0834), glyA2 (AELL_1848).
* L-Serine => Pyruvate. L-Serine <=> Pyruvate + Ammonia (R00220, EC 4.3.1.19). Catalysed by threonine dehydratase: ilvA.
* (S)-1-Pyrroline-5-carboxylate => L-Proline. L-Proline + NAD+ <=> (S)-1-Pyrroline-5-carboxylate + NADH + H+ (R01248, EC 1.5.1.2). Catalysed by pyrroline-5-carboxylate reductase: proC.
* O-Phospho-L-serine => L-Cysteine. O-Phospho-L-serine + Hydrogen sulfide <=> L-Cysteine + Orthophosphate (R07274, EC 2.5.1.47). Catalysed by cysteine synthase: cysK.
* L-Histidinol => L-Histidine. L-Histidinol + 2 NAD+ + H2O <=> L-Histidine + 2 NADH + 2 H+ (R01158, EC 1.1.1.23). Catalysed by histidinol dehydrogenase: hisD.
* L-Leucine <=> 4-Methyl-2-oxopentanoate. L-Leucine + 2-Oxoglutarate <=> 4-Methyl-2-oxopentanoate + L-Glutamate (R01090, EC 2.6.1.42). Catalysed by branched-chain amino acid aminotransferase: ilvE.

Modules complete in this genome:
* Valine/isoleucine biosynthesis, pyruvate => valine / 2-oxobutanoate => isoleucine (M00019)
* Cysteine biosynthesis, serine => cysteine (M00021)
* Shikimate pathway, phosphoenolpyruvate + erythrose-4P => chorismate (M00022)
* Tryptophan biosynthesis, chorismate => tryptophan (M00023)
* Histidine biosynthesis, PRPP => histidine (M00026)
* Ornithine biosynthesis, glutamate => ornithine (M00028)
* Ectoine biosynthesis, aspartate => ectoine (M00033)
* Citrate cycle, first carbon oxidation, oxaloacetate => 2-oxoglutarate (M00010)
* Glycolysis, core module involving three-carbon compounds (M00002)
* PRPP biosynthesis, ribose-5P => PRPP (M00005)
* Pentose phosphate pathway, non-oxidative phase, fructose-6P => ribose-5P (M00007)
* Proline biosynthesis, glutamate => proline (M00015)
* Lysine biosynthesis, succinyl-DAP pathway, aspartate => lysine (M00016)
* Methionine biosynthesis, aspartate => homoserine => methionine (M00017)
* Threonine biosynthesis, aspartate => homoserine => threonine (M00018)
* Isoleucine biosynthesis, threonine => 2-oxobutanoate => isoleucine (M00570)
* Leucine biosynthesis, 2-oxoisovalerate => 2-oxoisocaproate (M00432)
* Arginine biosynthesis, ornithine => arginine (M00844)
